Nocardia farcinica IFM 10152 SEED model (ModelSEED/ProjectNotebooks): Exchange and demand reactions
Organism: Nocardia farcinica IFM 10152
64 reactions.

Boundary reactions, extracellular, both ways: Mg; L-Methionine S-oxide; ocdca; Urea; Thiamin; Na+; H+; Taurine; H2S2O3; Zn2+; Arsenite; L-Isoleucine; Co2+; HYXN; L-Leucine; L-Proline; Maltose; Ca2+; butanesulfonate; H2O; O2; Cu2+; Cd2+; methanesulfonate; L-Arginine; Fumarate; Molybdate; CO2; L-Methionine; Hg2+; Sulfate; MOPS; Succinate; Sulfoacetate; Isethionate; D-Fructose; Arsenate; K+; L-methionine R-oxide; Amylotriose; Spermidine; Ferrichrome; BET; ethanesulfonate; Ornithine; L-Valine; Cl-; Phosphate; Nitrite; 2-Oxoglutarate; NH3; L-Malate; Maltohexaose; fe3; D-Methionine; Cytosine; Fe2+; Nitrate; Pb; Mn2+; Ni2+; L-Cysteate; hexanesulfonate.
Boundary reactions, cytosol, both ways: Biomass.